One subsystem of 49688 (SBRG/Pseudomonas_putida_GEMs), a genome-scale metabolic model of an organism or community that the file does not name: 3 reactions and 2 genes.
The model file names no subsystems; reactions are grouped by the subsystem or pathway that their identifiers have in BiGG, VMH, KEGG or MetaCyc, so a group may be only a fragment of its pathway.

reaction | equation | compartment | EC | gene rule | PMID
Maltodextrin glucosidase  dextrin | Dextrin + 2 H2O → 2 D-Glucose | cytosol | - | mdxL [BSU34560] | -
D sorbitol dehydrogenase | FAD + D-Sorbitol ⇌ FADH2 + L Sorbose | cytosol | 1.1.99.21 | - | -
Tartrate decarboxylase | H+ + L-tartrate → CO2 + (R)-Glycerate | cytosol | 4.1.1.73 | ycsA [BSU04000] | -

Subsystem: Carbohydrates and related molecules